Diaphorobacter-nitroreducens (paromita98/RECONSTRUCTION-OF-GENOME-SCALE-METABOLIC-MODEL): L-phenylalanine degradation III
Organism: Diaphorobacter nitroreducens
20 reactions and 1 gene.

1. L-Tryptophan:2-oxoglutarate aminotransferase (rxn00483_c0), EC 2.6.1.1, 2.6.1.57, 2.6.1.27
   2-Oxoglutarate + L-Tryptophan ⇌ L-Glutamate + Indolepyruvate  (cytosol)
   Genes: NZ_CP016278_1_1313498_1314667

2. L-Phenylalanine:2-oxoglutarate aminotransferase (rxn00493_c0), EC 2.6.1.57
   2-Oxoglutarate + L-Phenylalanine ⇌ L-Glutamate + Phenylpyruvate  (cytosol)
   Genes: NZ_CP016278_1_1313498_1314667

3. 5-Hydroxy-L-tryptophan:2-oxoglutarate aminotransferase (rxn01947_c0), EC 2.6.1.1, 2.6.1.57, 2.6.1.27
   2-Oxoglutarate + 5-Hydroxy-L-tryptophan ⇌ L-Glutamate + 5-Hydroxyindolepyruvate  (cytosol)
   Genes: NZ_CP016278_1_1313498_1314667

4. Ethanol:NAD+ oxidoreductase (rxn00543_c0), EC 1.1.1.1
   NAD + Ethanol ⇌ H+ + NADH + Acetaldehyde  (cytosol)

5. Glycerol:NAD+ oxidoreductase (rxn00763_c0), EC 1.1.1.1
   NAD + Glycerol ⇌ H+ + NADH + D-Glyceraldehyde  (cytosol)

6. Retinol:NAD+ oxidoreductase (rxn01530_c0), EC 1.1.1.1
   NAD + Retinol ⇌ H+ + NADH + Retinal  (cytosol)

7. Propane-1,3-diol:NAD+ 1-oxidoreductase (rxn01710_c0), EC 1.1.1.1
   H+ + NADH + Propanal ⇌ NAD + Optal  (cytosol)

8. Phenylethylalcohol:NAD+ oxidoreductase (rxn01902_c0), EC 1.1.1.1
   NAD + 2-phenylethanol ⇌ H+ + NADH + alpha-Tolualdehyde  (cytosol)

9. 4-Hydroxyphenylethanol:NAD+ oxidoreductase (rxn02996_c0), EC 1.1.1.1
   NAD + Tyrosol ⇌ H+ + NADH + 4-Hydroxyphenylacetaldehyde  (cytosol)

10. rxn03282 (rxn03282_c0), EC 1.1.1.1
   NAD + 5beta-Cholestane-3alpha,7alpha,26-triol ⇌ H+ + NADH + 3alpha,7alpha-Dihydroxy-5beta-cholestan-26-al  (cytosol)

11. 3,4-Dihydroxyphenylethyleneglycol:NAD+ oxidoreductase (rxn03333_c0), EC 1.1.1.1
   NAD + 3,4-Dihydroxyphenylethyleneglycol ⇌ H+ + NADH + 3,4-Dihydroxymandelaldehyde  (cytosol)

12. 3-Methylbutanol:NAD(P) oxidoreductase (rxn03955_c0), EC 1.1.1.1
   NAD + Isoamyl alcohol ⇌ H+ + NADH + 3-Methylbutanal  (cytosol)

13. 1-hydroxymethylnaphthalene:NAD+ oxidoreductase (rxn04726_c0), EC 1.1.1.1
   NAD + 1-Naphthalenemethanol ⇌ H+ + NADH + 1-Naphthaldehyde  (cytosol)

14. (2-naphthyl)methanol:NAD+ oxidoreductase (rxn04736_c0), EC 1.1.1.1
   NAD + (2-Naphthyl)methanol ⇌ H+ + NADH + 2-Naphthaldehyde  (cytosol)

15. Trichloroethanol:NAD+ oxidoreductase (rxn04908_c0), EC 1.1.1.1
   H+ + NADH + Chloral hydrate → H2O + NAD + Trichloroethanol  (cytosol)

16. alcophosphamide:NAD+ oxidoreductase (rxn11809_c0), EC 1.1.1.1
   H+ + NADH + Aldophosphamide ⇌ NAD + Alcophosphamide  (cytosol)

17. 2-phenyl-1,3-propanediol monocarbamate:NAD+ oxidoreductase (rxn11834_c0), EC 1.1.1.1
   NAD + 2-Phenyl-1,3-propanediol monocarbamate ⇌ H+ + NADH + 3-Carbamoyl-2-phenylpropionaldehyde  (cytosol)

18. 4-hydroxy-5-phenyltetrahydro-1,3-oxazin-2-one:NAD+ oxidoreductase (rxn11838_c0), EC 1.1.1.1
   NAD + 4-Hydroxy-5-phenyltetrahydro-1,3-oxazin-2-one ⇌ H+ + NADH + 5-Phenyl-1,3-oxazinane-2,4-dione  (cytosol)

19. trans-3-Chloro-2-propene-1-ol:NAD+ oxidoreductase (rxn14054_c0), EC 1.1.1.1
   NAD + trans-3-Chloro-2-propene-1-ol ⇌ H+ + NADH + 3-Chloroallyl aldehyde  (cytosol)

20. cis-3-Chloro-2-propene-1-ol:NAD+ oxidoreductase (rxn14089_c0), EC 1.1.1.1
   NAD + cis-3-Chloro-2-propene-1-ol ⇌ H+ + NADH + cis-3-Chloroallyl aldehyde  (cytosol)